One subsystem of Aliivibrio_salmonicida_A_NWS_MAG_00012_testmultiplegenomes (TheMEMOLab/SalmonMicrobialGenomeAtlas_SMGA), a genome-scale metabolic model of Aliivibrio salmonicida: 17 reactions and 17 genes.

- L-aspartate + Water + O2 -> Hydrogen peroxide + Ammonium + Oxaloacetate in the cytosol. L-aspartate oxidase (EC 1.4.3.16, 1.4.3.2), encoded by Aliivibrio_salmonicida_A_NWS_MAG_00012__testmultiplegenomes.RAST.CDS.790.
- L-aspartate + Fumarate -> proton + Iminoaspartate + Succinate in the cytosol. L-aspartate oxidase (EC 1.5.99), no gene assigned.
- L-aspartate + O2 -> Hydrogen peroxide + proton + Iminoaspartate in the cytosol. L-aspartate oxidase (EC 1.4.3.16), encoded by Aliivibrio_salmonicida_A_NWS_MAG_00012__testmultiplegenomes.RAST.CDS.790.
- Water + Nicotinamide adenine dinucleotide -> AMP + 2 proton + NMN in the cytosol. NAD diphosphatase (EC 3.6.1.22, 3.6.1.9), encoded by Aliivibrio_salmonicida_A_NWS_MAG_00012__testmultiplegenomes.RAST.CDS.206.
- ATP + proton + NMN -> Nicotinamide adenine dinucleotide + Diphosphate in the cytosol. nicotinamide-nucleotide adenylyltransferase (EC 2.7.7.1, 2.7.7.18), encoded by Aliivibrio_salmonicida_A_NWS_MAG_00012__testmultiplegenomes.RAST.CDS.1216.
- Water + NMN <-> Ammonium + Nicotinate D-ribonucleotide in the cytosol. Nicotinamide-D-Ribonucleotide Amidohydrolase, encoded by Aliivibrio_salmonicida_A_NWS_MAG_00012__testmultiplegenomes.RAST.CDS.2019.
- ATP + proton + Nicotinate D-ribonucleotide -> Deamino-NAD+ + Diphosphate in the cytosol. Nicotinate-Nucleotide Adenylyltransferase (EC 2.7.7.1, 2.7.7.18), encoded by Aliivibrio_salmonicida_A_NWS_MAG_00012__testmultiplegenomes.RAST.CDS.1216.
- ATP + Deamino-NAD+ + Ammonium -> AMP + proton + Nicotinamide adenine dinucleotide + Diphosphate in the cytosol. NAD synthase (nh3) (EC 6.3.1.5, 6.3.5.1), encoded by Aliivibrio_salmonicida_A_NWS_MAG_00012__testmultiplegenomes.RAST.CDS.1217.
- 5,6-Dimethylbenzimidazole + Nicotinate D-ribonucleotide -> N1-(5-Phospho-alpha-D-ribosyl)-5,6-dimethylbenzimidazole + proton + Nicotinate in the cytosol. Nicotinate-nucleotide dimethylbenzimidazole phosphoribosyltransferase (EC 2.4.2.21), no gene assigned.
- proton + Nicotinate + alpha-D-Ribose 1-phosphate <-> Nicotinate D-ribonucleoside + hydrogenphosphate in the cytosol. nucleotide phosphatase (EC 2.4.2.1), encoded by Aliivibrio_salmonicida_A_NWS_MAG_00012__testmultiplegenomes.RAST.CDS.1566.
- Water + Nicotinate D-ribonucleotide -> Nicotinate D-ribonucleoside + hydrogenphosphate in the cytosol. Nicotinate D-Ribonucleotide Phosphohydrolase (EC 3.1.3.-, 3.1.3.5), encoded by Aliivibrio_salmonicida_A_NWS_MAG_00012__testmultiplegenomes.RAST.CDS.1031 or (Aliivibrio_salmonicida_A_NWS_MAG_00012__testmultiplegenomes.RAST.CDS.971 or Aliivibrio_salmonicida_A_NWS_MAG_00012__testmultiplegenomes.RAST.CDS.972 or Aliivibrio_salmonicida_A_NWS_MAG_00012__testmultiplegenomes.RAST.CDS.1640) or (Aliivibrio_salmonicida_A_NWS_MAG_00012__testmultiplegenomes.RAST.CDS.1031 or Aliivibrio_salmonicida_A_NWS_MAG_00012__testmultiplegenomes.RAST.CDS.1354).
- ATP + Nicotinamide adenine dinucleotide -> ADP + proton + Nicotinamide adenine dinucleotide phosphate in the cytosol. NAD Kinase (EC 2.7.1.23), encoded by Aliivibrio_salmonicida_A_NWS_MAG_00012__testmultiplegenomes.RAST.CDS.553.
- dTTP + Nicotinamide adenine dinucleotide -> dTDP + proton + Nicotinamide adenine dinucleotide phosphate in the cytosol. NAD kinase (dTTP) (EC 2.7.1.23), encoded by Aliivibrio_salmonicida_A_NWS_MAG_00012__testmultiplegenomes.RAST.CDS.553.
- 2 proton + 5-Phospho-alpha-D-ribose 1-diphosphate + quinolinate(2-) -> Carbon dioxide + Nicotinate D-ribonucleotide + Diphosphate in the cytosol. Nicotinate-Nucleotide Diphosphorylase (Carboxylating) (EC 2.4.2.19), encoded by Aliivibrio_salmonicida_A_NWS_MAG_00012__testmultiplegenomes.RAST.CDS.1329.
- hydrogenphosphate + N-Ribosylnicotinamide <-> proton + Nicotinamide + alpha-D-Ribose 1-phosphate in the cytosol. Purine-Nucleoside Phosphorylase (EC 2.4.2, 2.4.2.1), encoded by Aliivibrio_salmonicida_A_NWS_MAG_00012__testmultiplegenomes.RAST.CDS.1566 or Aliivibrio_salmonicida_A_NWS_MAG_00012__testmultiplegenomes.RAST.CDS.143.
- Nicotinamide adenine dinucleotide + Nicotinamide adenine dinucleotide phosphate - reduced <-> Nicotinamide adenine dinucleotide - reduced + Nicotinamide adenine dinucleotide phosphate in the cytosol. NAD(P) transhydrogenase (B-specific), encoded by Aliivibrio_salmonicida_A_NWS_MAG_00012__testmultiplegenomes.RAST.CDS.1201 or Aliivibrio_salmonicida_A_NWS_MAG_00012__testmultiplegenomes.RAST.CDS.2742 or Aliivibrio_salmonicida_A_NWS_MAG_00012__testmultiplegenomes.RAST.CDS.1201 or Aliivibrio_salmonicida_A_NWS_MAG_00012__testmultiplegenomes.RAST.CDS.1200.
- 2 proton [extracellular space] + Nicotinamide adenine dinucleotide - reduced [cytosol] + Nicotinamide adenine dinucleotide phosphate [cytosol] -> 2 proton [cytosol] + Nicotinamide adenine dinucleotide [cytosol] + Nicotinamide adenine dinucleotide phosphate - reduced [cytosol]. NAD(P) transhydrogenase (EC 1.6.1.1), encoded by Aliivibrio_salmonicida_A_NWS_MAG_00012__testmultiplegenomes.RAST.CDS.1201 or Aliivibrio_salmonicida_A_NWS_MAG_00012__testmultiplegenomes.RAST.CDS.1200 or Aliivibrio_salmonicida_A_NWS_MAG_00012__testmultiplegenomes.RAST.CDS.1201 or Aliivibrio_salmonicida_A_NWS_MAG_00012__testmultiplegenomes.RAST.CDS.2742.

Genes: Aliivibrio_salmonicida_A_NWS_MAG_00012__testmultiplegenomes.RAST.CDS.790, Aliivibrio_salmonicida_A_NWS_MAG_00012__testmultiplegenomes.RAST.CDS.206, Aliivibrio_salmonicida_A_NWS_MAG_00012__testmultiplegenomes.RAST.CDS.553, Aliivibrio_salmonicida_A_NWS_MAG_00012__testmultiplegenomes.RAST.CDS.1217, Aliivibrio_salmonicida_A_NWS_MAG_00012__testmultiplegenomes.RAST.CDS.1216, Aliivibrio_salmonicida_A_NWS_MAG_00012__testmultiplegenomes.RAST.CDS.1329, Aliivibrio_salmonicida_A_NWS_MAG_00012__testmultiplegenomes.RAST.CDS.1566, Aliivibrio_salmonicida_A_NWS_MAG_00012__testmultiplegenomes.RAST.CDS.1031, Aliivibrio_salmonicida_A_NWS_MAG_00012__testmultiplegenomes.RAST.CDS.971, Aliivibrio_salmonicida_A_NWS_MAG_00012__testmultiplegenomes.RAST.CDS.972, Aliivibrio_salmonicida_A_NWS_MAG_00012__testmultiplegenomes.RAST.CDS.1640, Aliivibrio_salmonicida_A_NWS_MAG_00012__testmultiplegenomes.RAST.CDS.1354, Aliivibrio_salmonicida_A_NWS_MAG_00012__testmultiplegenomes.RAST.CDS.143, Aliivibrio_salmonicida_A_NWS_MAG_00012__testmultiplegenomes.RAST.CDS.1201, Aliivibrio_salmonicida_A_NWS_MAG_00012__testmultiplegenomes.RAST.CDS.2742, Aliivibrio_salmonicida_A_NWS_MAG_00012__testmultiplegenomes.RAST.CDS.1200, Aliivibrio_salmonicida_A_NWS_MAG_00012__testmultiplegenomes.RAST.CDS.2019

Subsystem: NAD metabolism